Phospholipid Biosynthesis in Saccharomyces cerevisiae S288C
Subsystem of CLIB215 (cdanielmachado/yeast_36_strains), a genome-scale metabolic model of Saccharomyces cerevisiae S288C. It holds 34 reactions and 32 genes.
The model file names no subsystems; reactions are grouped by the subsystem or pathway that their identifiers have in BiGG, VMH, KEGG or MetaCyc, so a group may be only a fragment of its pathway.

1. CDP Diacylglycerol synthetase  yeast specific  mitochondrial
   CTP + H+ + 0.01 Phosphatidate yeast specific <=> 0.01 CDPdiacylglycerol yeast specific + Diphosphate  (mitochondria)
   Genes: CDS1 [YBR029C]

2. CDP diacylglycerol  serine O phosphatidyltransferae  yeast specific  mitochondrial
   0.01 CDPdiacylglycerol yeast specific + Glycerol 3-phosphate <=> CMP + H+ + 0.01 Phosphatidylglycerophosphate yeast specific  (mitochondria)
   Genes: PGS1 [YCL004W]

3. Phosphatidylglycerol phosphate phosphatase A  yeast specific  mitochondrial
   H2O + 0.01 Phosphatidylglycerophosphate yeast specific => 0.01 Phosphatidylglycerol yeast specific + Phosphate  (mitochondria)

4. Cardiolipin synthase  yeast specific  mitochondrial
   0.01 CDPdiacylglycerol yeast specific + 0.01 Phosphatidylglycerol yeast specific => 0.01 Cardiolipin yeast specific + CMP + H+  (mitochondria)
   Genes: CRD1 [YDL142C]

5. Phosphatidylserine synthase  yeast specific  mitochondrial
   0.01 CDPdiacylglycerol yeast specific + L-Serine <=> CMP + H+ + 0.01 Phosphatidylserine yeast specific  (mitochondria)
   Genes: CHO1 [YER026C]

6. Phosphatidylserine decarboxylase  yeast specific  mitochondrial
   H+ + 0.01 Phosphatidylserine yeast specific => CO2 + 0.01 Phosphatidylethanolamine yeast specific  (mitochondria)
   Genes: PSD1 [YNL169C]

7. Glycerol 3 phosphate acyltransferase  glycerol 3 phosphate   yeast specific
   0.02 Decanoyl-CoA (n-C10:0CoA) + 0.06 Dodecanoyl-CoA (n-C12:0CoA) + Glycerol 3-phosphate + 0.17 Hexadecenoyl-CoA (n-C16:1CoA) + 0.09 Octadecynoyl CoA n C182CoA + 0.24 Octadecenoyl-CoA (n-C18:1CoA) + 0.27 Palmitoyl-CoA (n-C16:0CoA) + 0.05 Stearoyl-CoA (n-C18:0CoA) + 0.1 Tetradecanoyl-CoA (n-C14:0CoA) => 0.01 1 Acyl sn glycerol 3 phosphate + CoA  (cytosol)
   Genes: GPT2 [YKR067W] or SCT1 [YBL011W]

8. 1 Acyl glycerol 3 phosphate acyltransferase  yeast specific
   0.01 1 Acyl sn glycerol 3 phosphate + 0.02 Decanoyl-CoA (n-C10:0CoA) + 0.06 Dodecanoyl-CoA (n-C12:0CoA) + 0.17 Hexadecenoyl-CoA (n-C16:1CoA) + 0.09 Octadecynoyl CoA n C182CoA + 0.24 Octadecenoyl-CoA (n-C18:1CoA) + 0.27 Palmitoyl-CoA (n-C16:0CoA) + 0.05 Stearoyl-CoA (n-C18:0CoA) + 0.1 Tetradecanoyl-CoA (n-C14:0CoA) => CoA + 0.01 Phosphatidate yeast specific  (cytosol)
   Genes: SLC1 [YDL052C] or unknown gene

9. Diacylglycerol pyrophosphate phosphatase  yeast specific
   H2O + 0.01 Phosphatidate yeast specific => 0.01 1 2 Diacylglycerol yeast specific + Phosphate  (cytosol)
   Genes: LPP1 [YDR503C] or DPP1 [YDR284C]

10. Diacylglycerol cholinephosphotransferase  yeast specific
   0.01 1 2 Diacylglycerol yeast specific + CDPcholine => CMP + H+ + 0.01 Phosphatidylcholine yeast specific  (cytosol)
   Genes: CPT1 [YNL130C] or EPT1 [YHR123W]

11. Ethanolaminephosphotransferase  yeast specific
   0.01 1 2 Diacylglycerol yeast specific + CDPethanolamine => CMP + H+ + 0.01 Phosphatidylethanolamine yeast specific  (cytosol)
   Genes: EPT1 [YHR123W] Closed in the default model.

12. Phosphatidylethanolamine N methyltransferase  yeast specific
   S-Adenosyl-L-methionine + 0.01 Phosphatidylethanolamine yeast specific => S-Adenosyl-L-homocysteine + H+ + 0.01 Phosphatidyl N methylethanolamine yeast specific  (cytosol)
   Genes: CHO2 [YGR157W]

13. Methylene fatty acyl phospholipid synthase  yeast specific
   S-Adenosyl-L-methionine + 0.01 Phosphatidyl N methylethanolamine yeast specific => S-Adenosyl-L-homocysteine + H+ + 0.01 Phosphatidyl N dimethylethanolamine  (cytosol)
   Genes: OPI3 [YJR073C]

14. Phosphatidyl N methylethanolamine N methyltransferase  yeast specific
   S-Adenosyl-L-methionine + 0.01 Phosphatidyl N dimethylethanolamine => S-Adenosyl-L-homocysteine + H+ + 0.01 Phosphatidylcholine yeast specific  (cytosol)
   Genes: OPI3 [YJR073C]

15. CDP Diacylglycerol synthetase  yeast specific
   CTP + H+ + 0.01 Phosphatidate yeast specific <=> 0.01 CDPdiacylglycerol yeast specific + Diphosphate  (cytosol)
   Genes: CDS1 [YBR029C]

16. Phosphatidylinositol synthase  yeast specific
   0.01 CDPdiacylglycerol yeast specific + Myo-Inositol => CMP + H+ + 0.01 Phosphatidyl 1D myo inositol yeast specific  (cytosol)
   Genes: PIS1 [YPR113W]

17. 1 phosphatidylinositol 3 kinase  yeast specific
   ATP + 0.01 Phosphatidyl 1D myo inositol yeast specific => ADP + H+ + 0.01 Phosphatidyl 1D myo 3 inositol yeast specific  (cytosol)
   Genes: VPS34 [YLR240W] or TOR2 [YKL203C] or TOR1 [YJR066W]

18. Phosphatidylinositol 3 phosphate 4 kinase  yeast specific
   ATP + 0.01 Phosphatidyl 1D myo 3 inositol yeast specific => ADP + H+ + 0.01 Phosphatidyl 1D myo inositol 3 4 bisphosphate yeast specific  (cytosol)

19. Phosphatidylinositol 3 phosphate 5 kinase  yeast specfic
   ATP + 0.01 Phosphatidyl 1D myo 3 inositol yeast specific => ADP + H+ + 0.01 1 Phosphatidyl D myo inositol 3 5 bisphosphate yeast specific  (cytosol)
   Genes: FAB1 [YFR019W]

20. 1 phosphatidylinositol 3 5 bisphosphate 5 phosphatase  yeast specific
   H2O + 0.01 1 Phosphatidyl D myo inositol 3 5 bisphosphate yeast specific => Phosphate + 0.01 Phosphatidyl 1D myo 3 inositol yeast specific  (cytosol)
   Genes: INP53 [YOR109W] or INP52 [YNL106C] or SAC1 [YKL212W]

21. Phosphatidylinositol 4 kinase  yeast specific
   ATP + 0.01 Phosphatidyl 1D myo inositol yeast specific => ADP + H+ + 0.01 Phosphatidyl 1D myo 4 inositol yeast specific  (cytosol)
   Genes: PIK1 [YNL267W] or STT4 [YLR305C]

22. Phosphatidylinositol 4 phosphate 5 kinase  yeast specfic
   ATP + 0.01 Phosphatidyl 1D myo 4 inositol yeast specific => ADP + H+ + 0.01 1 Phosphatidyl D myo inositol 4 5 bisphosphate yeast specific  (cytosol)
   Genes: MSS4 [YDR208W]

23. 1 phosphatidylinositol 4 5 bisphosphate 5 phosphatase  yeast specific
   H2O + 0.01 1 Phosphatidyl D myo inositol 4 5 bisphosphate yeast specific => Phosphate + 0.01 Phosphatidyl 1D myo 4 inositol yeast specific  (cytosol)
   Genes: INP54 [YOL065C] or INP52 [YNL106C] or INP53 [YOR109W] or INP51 [YIL002C]

24. 1 phosphatidylinositol 4 5 bisphosphate phosphodiesterase  yeast specific
   H2O + 0.01 1 Phosphatidyl D myo inositol 4 5 bisphosphate yeast specific => 0.01 1 2 Diacylglycerol yeast specific + H+ + 1D myo Inositol 1 4 5 trisphosphate  (cytosol)
   Genes: PLC1 [YPL268W]

25. Phosphatidylserine synthase  yeast specific
   0.01 CDPdiacylglycerol yeast specific + L-Serine <=> CMP + H+ + 0.01 Phosphatidylserine yeast specific  (cytosol)
   Genes: CHO1 [YER026C]

26. Phosphatidate kinase  yeast specific
   ATP + 0.01 Phosphatidate yeast specific => ADP + 0.01 Diacylglycerol pyrophosphate yeast specific  (cytosol)

27. Lipid phosphate phosphatase  yeast specific
   0.01 Diacylglycerol pyrophosphate yeast specific + H2O => H+ + 0.01 Phosphatidate yeast specific + Phosphate  (cytosol)
   Genes: DPP1 [YDR284C] or LPP1 [YDR503C]

28. Glycerol 3 phosphate acyltransferase  glycerone phosphate   yeast specific
   0.02 Decanoyl-CoA (n-C10:0CoA) + 0.06 Dodecanoyl-CoA (n-C12:0CoA) + Dihydroxyacetone phosphate + 0.17 Hexadecenoyl-CoA (n-C16:1CoA) + 0.09 Octadecynoyl CoA n C182CoA + 0.24 Octadecenoyl-CoA (n-C18:1CoA) + 0.27 Palmitoyl-CoA (n-C16:0CoA) + 0.05 Stearoyl-CoA (n-C18:0CoA) + 0.1 Tetradecanoyl-CoA (n-C14:0CoA) => 0.01 1 Acyl glycerone 3 phosphate yeast specific + CoA  (cytosol)
   Genes: GPT2 [YKR067W] or SCT1 [YBL011W]

29. Acyldihydroxyacetonephosphate reductase  yeast specific
   0.01 1 Acyl glycerone 3 phosphate yeast specific + H+ + NADPH => 0.01 1 Acyl sn glycerol 3 phosphate + NADP+  (cytosol)
   Genes: AYR1 [YIL124W]

30. Lyso phosphatidylcholine acyltransferase acyltransferase  yeast specific
   0.01 1 Acyl sn glycerol 3 phosphocholine yeast specific + 0.02 Decanoyl-CoA (n-C10:0CoA) + 0.06 Dodecanoyl-CoA (n-C12:0CoA) + 0.17 Hexadecenoyl-CoA (n-C16:1CoA) + 0.09 Octadecynoyl CoA n C182CoA + 0.24 Octadecenoyl-CoA (n-C18:1CoA) + 0.27 Palmitoyl-CoA (n-C16:0CoA) + 0.05 Stearoyl-CoA (n-C18:0CoA) + 0.1 Tetradecanoyl-CoA (n-C14:0CoA) => CoA + 0.01 Phosphatidylcholine yeast specific  (cytosol)
   Genes: TAZ1 [YPR140W]

31. Inositol 1 3 4 5 6 pentakisphosphate 2 kinase  nuclear
   ATP + 1D myo Inositol 1 3 4 5 6 pentakisphosphate => ADP + H+ + Myo-Inositol hexakisphosphate  (nucleus)
   Genes: IPK1 [YDR315C]

32. Phosphatidylinositol 4 kinase  nuclear  yeast specifc
   ATP + 0.01 Phosphatidyl 1D myo inositol yeast specific => ADP + H+ + 0.01 Phosphatidyl 1D myo 4 inositol yeast specific  (nucleus)
   Genes: PIK1 [YNL267W]

33. Phosphatidylserine decarboxylase  yeast specific  Golgi
   H+ + 0.01 Phosphatidylserine yeast specific => CO2 + 0.01 Phosphatidylethanolamine yeast specific  (golgi apparatus)
   Genes: PSD2 [YGR170W]

34. Phosphatidylserine decarboxylase  yeast specific  vacuolar
   H+ + 0.01 Phosphatidylserine yeast specific => CO2 + 0.01 Phosphatidylethanolamine yeast specific  (vacuole)
   Genes: PSD2 [YGR170W]